Lysine metabolism in Staphylococcus aureus M0994
Subsystem of AGORA2 Staphylococcus aureus M0994, a genome-scale metabolic model of Staphylococcus aureus M0994, version 2.01. It holds 8 reactions and 8 genes.

1. 4-hydroxy-tetrahydrodipicolinate synthase
   L-Aspartate 4-semialdehyde + Pyruvate <=> 4-hydroxy-tetrahydrodipicolinate + H2O + H+  (cytosol)
   Genes: 1169258.3.855.peg

2. 4-hydroxy-tetrahydrodipicolinate reductase
   4-hydroxy-tetrahydrodipicolinate + H+ + NADH <=> H2O + NAD+ + 2,3,4,5-Tetrahydrodipicolinate  (cytosol)
   Genes: 1169258.3.856.peg

3. L,L-diaminopimelate aminotransferase (irreversible)
   L-glutamate + H2O + H+ + 2,3,4,5-Tetrahydrodipicolinate => LL-2,6-Diaminoheptanedioate + 2-Oxoglutarate  (cytosol)
   Genes: 1169258.3.857.peg

4. diaminopimelate epimerase, EC 5.1.1.7
   LL-2,6-Diaminoheptanedioate <=> meso-2,6-Diaminoheptanedioate  (cytosol)
   Genes: WUQ_RS08365

5. diaminopimelate decarboxylase, EC 4.1.1.20
   meso-2,6-Diaminoheptanedioate + H+ => CO2 + L-lysine  (cytosol)
   Genes: 1169258.3.1210_21.peg

6. lysine decarboxylase, EC 4.1.1.18
   H+ + L-lysine => 1,5-Diaminopentane + CO2  (cytosol)
   Genes: WUQ_RS17385

7. Acetyl-L,L-diaminopimelate aminotransferase, EC 2.6.1.-
   2-Oxoglutarate + N6-Acetyl-LL-2,6-diaminoheptanedioate <=> N Acetyl L 2 amino 6 oxopimelate + L-glutamate  (cytosol)
   Genes: 1169258.3.858.peg

8. N-acetyl-L,L-diaminopimelate deacetylase irreversible
   H2O + N6-Acetyl-LL-2,6-diaminoheptanedioate => LL-2,6-Diaminoheptanedioate + Acetate  (cytosol)
   Genes: 1169258.3.859_18.peg